Pichia pastoris (opencobra/cobratoolbox): Peroxisomal transport
Organism: Komagataella pastoris
28 reactions and 4 genes.

reaction | equation | compartment | EC | gene rule | PMID
Peroxisomal adenine nucleotide transporter | ATP_C10H16N5O13P3 [cytoplasm] + H+_H [peroxisome] + ADP_C10H15N5O10P2 [peroxisome] ⇌ ADP_C10H15N5O10P2 [cytoplasm] + H+_H [cytoplasm] + ATP_C10H16N5O13P3 [peroxisome] | several | - | PAS_chr4_0347 or PAS_chr4_0122 | -
Peroxisomal adenine nucleotide transporter | ATP_C10H16N5O13P3 [cytoplasm] + H+_H [peroxisome] + AMP_C10H14N5O7P [peroxisome] ⇌ H+_H [cytoplasm] + AMP_C10H14N5O7P [cytoplasm] + ATP_C10H16N5O13P3 [peroxisome] | several | - | PAS_chr4_0347 or PAS_chr4_0122 | -
Formaldehyde peroxisomal transport | Formaldehyde_CH2O [peroxisome] → Formaldehyde_CH2O [cytoplasm] | several | - | - | -
(S)-Malate peroxisomal transport | (S)-Malate_C4H6O5 [peroxisome] + 2-Oxoglutarate_C5H6O5 [cytoplasm] ⇌ (S)-Malate_C4H6O5 [cytoplasm] + 2-Oxoglutarate_C5H6O5 [peroxisome] | several | - | - | -
Peroxisomal transport of D-Alanine | L-Alanine_C3H7NO2 [extracellular] ⇌ L-Alanine_C3H7NO3 [peroxisome] | several | - | - | -
peroxisomal transport of dodecanoyl-CoA | ATP_C10H16N5O13P3 [cytoplasm] + Dodecanoyl-CoA_C33H58N7O17P3S [cytoplasm] → ADP_C10H15N5O10P2 [cytoplasm] + Orthophosphate_H3PO4 [cytoplasm] + Dodecanoyl-CoA_C33H58N7O17P3S [peroxisome] | several | - | PAS_chr3_0822 or PAS_chr2-2_0272 | -
peroxisomal transport of eicosanoyl-CoA | ATP_C10H16N5O13P3 [cytoplasm] + Eicosanoyl-CoA_C41H74N7O17P3S [cytoplasm] → ADP_C10H15N5O10P2 [cytoplasm] + Orthophosphate_H3PO4 [cytoplasm] + Eicosanoyl-CoA_C41H74N7O17P3S [peroxisome] | several | - | PAS_chr3_0822 or PAS_chr2-2_0272 | -
peroxisomal transport of docosanoyl-CoA | ATP_C10H16N5O13P3 [cytoplasm] + Docosanoyl-CoA_C43H78N7O17P3S [cytoplasm] → ADP_C10H15N5O10P2 [cytoplasm] + Orthophosphate_H3PO4 [cytoplasm] + Docosanoyl-CoA_C43H78N7O17P3S [peroxisome] | several | - | PAS_chr3_0822 or PAS_chr2-2_0272 | -
peroxisomal transport of tetracosanoyl-CoA | ATP_C10H16N5O13P3 [cytoplasm] + Tetracosanoyl-CoA_C45H82N7O17P3S [cytoplasm] → ADP_C10H15N5O10P2 [cytoplasm] + Orthophosphate_H3PO4 [cytoplasm] + Tetracosanoyl-CoA_C45H82N7O17P3S [peroxisome] | several | - | PAS_chr3_0822 or PAS_chr2-2_0272 | -
peroxisomal transport of tatradecanoyl-CoA | ATP_C10H16N5O13P3 [cytoplasm] + Hexacosanoyl-CoA [cytoplasm] → ADP_C10H15N5O10P2 [cytoplasm] + Orthophosphate_H3PO4 [cytoplasm] + Hexacosanoyl-CoA [peroxisome] | several | - | PAS_chr3_0822 or PAS_chr2-2_0272 | -
peroxisomal transport of (9Z)-Octadecenoyl-CoA | ATP_C10H16N5O13P3 [cytoplasm] + (9Z)-Octadecenoyl-CoA_C39H68N7O17P3S [cytoplasm] → ADP_C10H15N5O10P2 [cytoplasm] + Orthophosphate_H3PO4 [cytoplasm] + (9Z)-Octadecenoyl-CoA_C39H68N7O17P3S [peroxisome] | several | - | PAS_chr3_0822 or PAS_chr2-2_0272 | -
peroxisomal transport of (9Z,12Z)-Octadecadienoyl-CoA | ATP_C10H16N5O13P3 [cytoplasm] + (9Z,12Z)-Octadecadienoyl-CoA_C39H66N7O17P3S [cytoplasm] → ADP_C10H15N5O10P2 [cytoplasm] + Orthophosphate_H3PO4 [cytoplasm] + (9Z,12Z)-Octadecadienoyl-CoA_C39H66N7O17P3S [peroxisome] | several | - | PAS_chr3_0822 or PAS_chr2-2_0272 | -
peroxisomal transport of (9Z,12Z,15Z)-Octadecatrienoyl-CoA | ATP_C10H16N5O13P3 [cytoplasm] + (9Z,12Z,15Z)-Octadecatrienoyl-CoA_C39H64N7O17P3S [cytoplasm] → ADP_C10H15N5O10P2 [cytoplasm] + Orthophosphate_H3PO4 [cytoplasm] + (9Z,12Z,15Z)-Octadecatrienoyl-CoA_C39H64N7O17P3S [peroxisome] | several | - | PAS_chr3_0822 or PAS_chr2-2_0272 | -
Methanol peroxisomal transport | Methanol_CH4O [cytoplasm] → Methanol_CH4O [peroxisome] | several | - | - | -
L-Aspartate peroxisomal transport | L-Aspartate_C4H7NO4 [cytoplasm] + L-Glutamate_C5H9NO4 [peroxisome] ⇌ L-Glutamate_C5H9NO4 [cytoplasm] + L-Aspartate_C4H7NO4 [peroxisome] | several | - | - | -
acetylcarnitine/carnitine mitochondrial shuttle | Carnitine_C7H16NO3 [cytoplasm] + O-Acetylcarnitine_C9H18NO4 [peroxisome] ⇌ O-Acetylcarnitine_C9H18NO4 [cytoplasm] + Carnitine_C7H16NO3 [peroxisome] | several | - | - | -
acetylcarnitine/carnitine mitochondrial shuttle | Carnitine_C7H16NO3 [cytoplasm] + O-Octanoylcarnitine [peroxisome] ⇌ Carnitine_C7H16NO3 [peroxisome] + O-Octanoylcarnitine [cytoplasm] | several | - | - | -
D-Xylulose 5-phosphate peroxisomal transport | D-Xylulose 5-phosphate_C5H11O8P [cytoplasm] ⇌ D-Xylulose 5-phosphate_C5H11O8P [peroxisome] | several | - | - | -
Glycerone peroxisomal transport | Glycerone_C3H6O3 [peroxisome] ⇌ Glycerone_C3H6O3 [cytoplasm] | several | - | - | -
D-Glyceraldehyde 3-phosphate peroxisomal transport | D-Glyceraldehyde 3-phosphate_C3H7O6P [peroxisome] ⇌ D-Glyceraldehyde 3-phosphate_C3H7O6P [cytoplasm] | several | - | - | -
Crotonoyl-CoA peroxisomal transport | Crotonoyl-CoA_C25H40N7O17P3S [peroxisome] ⇌ Crotonoyl-CoA_C25H40N7O17P3S [cytoplasm] | several | - | - | -
Succinate peroxisomal transport | Succinate_C4H6O4 [peroxisome] ⇌ Succinate_C4H6O4 [cytoplasm] | several | - | - | -
Oxygen peroxisomal transport | Oxygen_O2 [cytoplasm] ⇌ Oxygen_O2 [peroxisome] | several | - | - | -
CoA peroxisomal transport | CoA_C21H36N7O16P3S [cytoplasm] ⇌ CoA_C21H36N7O16P3S [peroxisome] | several | - | - | -
Diphosphate peroxisomal transport | Diphosphate_P2H4O7 [peroxisome] ⇌ Diphosphate_P2H4O7 [cytoplasm] | several | - | - | -
peroxisomal transport of palmitoyl-CoA | ATP_C10H16N5O13P3 [cytoplasm] + Palmitoyl-CoA_C37H66N7O17P3S [cytoplasm] → ADP_C10H15N5O10P2 [cytoplasm] + Orthophosphate_H3PO4 [cytoplasm] + Palmitoyl-CoA_C37H66N7O17P3S [peroxisome] | several | - | PAS_chr3_0822 or PAS_chr2-2_0272 | -
peroxisomal transport of octadecanoyl-CoA | ATP_C10H16N5O13P3 [cytoplasm] + Stearoyl-CoA_C39H70N7O17P3S [cytoplasm] → ADP_C10H15N5O10P2 [cytoplasm] + Stearoyl-CoA_C39H70N7O17P3S [peroxisome] + Orthophosphate_H3PO4 [peroxisome] | several | - | PAS_chr3_0822 or PAS_chr2-2_0272 | -
peroxisomal transport of tatradecanoyl-CoA | ATP_C10H16N5O13P3 [cytoplasm] + Tetradecanoyl-CoA_C35H62N7O17P3S [cytoplasm] → ADP_C10H15N5O10P2 [cytoplasm] + Orthophosphate_H3PO4 [cytoplasm] + Tetradecanoyl-CoA_C35H62N7O17P3S [peroxisome] | several | - | PAS_chr3_0822 or PAS_chr2-2_0272 | -

Genes: PAS_chr4_0347, PAS_chr4_0122, PAS_chr3_0822, PAS_chr2-2_0272